N-glycan degradation in Cutibacterium acnes HL082PA1
Subsystem of AGORA2 Cutibacterium acnes HL082PA1, a genome-scale metabolic model of Cutibacterium acnes HL082PA1, version 2.01. It holds 7 reactions and 7 genes.

- N-acetylneuraminate + GT1b <-> GQ1 + H2O in the cytosol. Acylneuraminyl hydrolase, encoded by HMPREF9618_RS02045.
- N-acetylneuraminate + D-galactosyl-N-acylsphingosine + H+ <-> N-Acetylneuraminyl-Galactosylceramide + H2O in the cytosol. Acylneuraminyl hydrolase, encoded by HMPREF9618_RS02045.
- beta-D-Mannoside + H2O <-> D-Mannose + ROH in the cytosol. beta-D-mannoside mannohydrolase, encoded by WP_002517802.1 or HMPREF9618_RS02240.
- D-Glucoside + H2O <-> D-glucose + ROH in the cytosol. D-Glucoside glucohydrolase (EC 3.2.1.20, 3.2.1.22), encoded by HMPREF9618_RS02240 or WP_002517802.1.
- D-galactopyranose 1-phosphate + H2O <-> L-Galactose + phosphate in the cytosol. beta-L-galactose-1-phosphate phosphohydrolase, encoded by WP_032496928.1.
- D-Fuconate <-> 2-Dehydro-3-deoxy-D-fuconate + H2O in the cytosol. D-Fuconate hydro-lyase, encoded by WP_002518528.1.
- ganglioside GM1 + H2O <-> N-Acetyl-D-galactosaminyl-1,4-beta-N-acetylneuraminyl-2,3-alpha-D- galactosyl-1,4-beta-D-glucosylceramide + D-Galactose in the cytosol. D-Galactosyl-N-acetyl-D-galactosaminyl-(N-acetylneuraminyl)-D- galactosyl-D-glucosylceramide galactohydrolase, encoded by WP_002542137.1 or HMPREF9618_RS04565.